One subsystem of reduced_model_S29 (LewisLabUCSD/iCHO3K), a genome-scale metabolic model of an organism or community that the file does not name: 4 reactions and 1 gene.

- hdl (high-density lipoprotein) => 20 chsterol c + 160 cholesterol ester + hdl-remnant (high-density lipoprotein) in the extracellular space. Lipoprotein Lipase, encoded by Lpl.
- ldl (low-density lipoprotein) => 680 chsterol c + 1515 cholesterol ester + ldl-remnant (low-density lipoprotein) in the extracellular space. Lipoprotein Lipase, encoded by Lpl.
- 349 atp c10h12n5o13p3 + 349 h2o + apotransferin => 27 l-argininium(1+) + 45 l-aspartate(1-) + 34 l-asparagine + 17 l-glutamine + 42 l-glutamate(1-) + 61 l-alanine + 349 phosphate + 32 l-proline + 10 l-methionine + 19 l-histidine + 349 adp c10h12n5o10p2 + 41 l-serine + 52 glycine + 30 l-threonine + 40 l-cysteine + 15 l-isoleucine + 65 l-leucine + 58 l-lysinium(1+) + 28 l-phenylalanine + 8 l-tryptophan + 26 l-tyrosine + 48 l-valine in the cytosol. Protein Degradation, no gene assigned.
- 43 h2o + 43 atp c10h12n5o13p3 + mitoapo-acp => 3 l-alanine + 3 glycine + l-asparagine + 13 l-aspartate(1-) + 9 l-glutamate(1-) + l-argininium(1+) + 5 l-proline + 43 adp c10h12n5o10p2 + 43 phosphate + 3 l-glutamine + 3 l-serine + l-threonine + l-cysteine + 5 l-methionine + 3 l-phenylalanine + 4 l-tyrosine + 8 l-isoleucine + 10 l-leucine + 7 l-lysinium(1+) + 6 l-valine + l-histidine in the mitochondrion. Protein Degradation, no gene assigned.

Subsystem: PROTEIN DEGRADATION